blankName (saracardoso/Metabolic_Models): Protein assembly
Organism: Homo sapiens
24 reactions and 13 genes.

reaction | equation | compartment | EC | gene rule | PMID
MAR05151 | 1827 ATP + 13 glycyl-tRNA(gly) + 1828 H2O + 63 L-alanyl-tRNA(ala) + 27 L-arginyl-tRNA(arg) + 17 L-asparaginyl-tRNA(asn) + 36 L-aspartyl-tRNA(asp) + 35 L-cysteinyl-tRNA(cys) + 20 L-glutaminyl-tRNA(gln) + 62 L-glutamyl-tRNA(glu) + 16 L-histidyl-tRNA(his) + 9 L-isoleucyl-tRNA(ile) + 64 L-leucyl-tRNA(leu) + 60 L-lysyl-tRNA(lys) + 7 L-methionyl-tRNA(met) + 35 L-phenylalanyl-tRNA(phe) + 24 L-prolyl-tRNA(pro) + 28 L-seryl-tRNA(ser) + 29 L-threonyl-tRNA(thr) + 2 L-tryptophanyl-tRNA(trp) + 19 L-tyrosyl-tRNA(tyr) + 43 L-valyl-tRNA(val) -> 1827 ADP + albumin + 2425 H+ + 1827 Pi + 63 tRNA(ala) + 27 tRNA(arg) + 17 tRNA(asn) + 36 tRNA(asp) + 35 tRNA(cys) + 20 tRNA(gln) + 62 tRNA(glu) + 13 tRNA(gly) + 16 tRNA(his) + 9 tRNA(ile) + 64 tRNA(leu) + 60 tRNA(lys) + 7 tRNA(met) + 35 tRNA(phe) + 24 tRNA(pro) + 28 tRNA(ser) + 29 tRNA(thr) + 2 tRNA(trp) + 19 tRNA(tyr) + 43 tRNA(val) | cytosol | - | ALB | - Closed in the default model.
MAR05152 | 1269 ATP + 16 glycyl-tRNA(gly) + 1270 H2O + 34 L-alanyl-tRNA(ala) + 16 L-arginyl-tRNA(arg) + 19 L-asparaginyl-tRNA(asn) + 25 L-aspartyl-tRNA(asp) + 3 L-cysteinyl-tRNA(cys) + 17 L-glutaminyl-tRNA(gln) + 29 L-glutamyl-tRNA(glu) + 9 L-histidyl-tRNA(his) + 20 L-isoleucyl-tRNA(ile) + 59 L-leucyl-tRNA(leu) + 26 L-lysyl-tRNA(lys) + 14 L-methionyl-tRNA(met) + 25 L-phenylalanyl-tRNA(phe) + 16 L-prolyl-tRNA(pro) + 30 L-seryl-tRNA(ser) + 29 L-threonyl-tRNA(thr) + 3 L-tryptophanyl-tRNA(trp) + 9 L-tyrosyl-tRNA(tyr) + 24 L-valyl-tRNA(val) -> 1269 ADP + antichymotrypsin + 1680 H+ + 1269 Pi + 34 tRNA(ala) + 16 tRNA(arg) + 19 tRNA(asn) + 25 tRNA(asp) + 3 tRNA(cys) + 17 tRNA(gln) + 29 tRNA(glu) + 16 tRNA(gly) + 9 tRNA(his) + 20 tRNA(ile) + 59 tRNA(leu) + 26 tRNA(lys) + 14 tRNA(met) + 25 tRNA(phe) + 16 tRNA(pro) + 30 tRNA(ser) + 29 tRNA(thr) + 3 tRNA(trp) + 9 tRNA(tyr) + 24 tRNA(val) | cytosol | - | SERPINA3 | - Closed in the default model.
MAR05153 | 1254 ATP + 24 glycyl-tRNA(gly) + 1255 H2O + 26 L-alanyl-tRNA(ala) + 7 L-arginyl-tRNA(arg) + 19 L-asparaginyl-tRNA(asn) + 24 L-aspartyl-tRNA(asp) + 3 L-cysteinyl-tRNA(cys) + 18 L-glutaminyl-tRNA(gln) + 32 L-glutamyl-tRNA(glu) + 13 L-histidyl-tRNA(his) + 20 L-isoleucyl-tRNA(ile) + 51 L-leucyl-tRNA(leu) + 34 L-lysyl-tRNA(lys) + 10 L-methionyl-tRNA(met) + 27 L-phenylalanyl-tRNA(phe) + 19 L-prolyl-tRNA(pro) + 25 L-seryl-tRNA(ser) + 30 L-threonyl-tRNA(thr) + 3 L-tryptophanyl-tRNA(trp) + 6 L-tyrosyl-tRNA(tyr) + 27 L-valyl-tRNA(val) -> 1254 ADP + antitrypsin + 1657 H+ + 1254 Pi + 26 tRNA(ala) + 7 tRNA(arg) + 19 tRNA(asn) + 24 tRNA(asp) + 3 tRNA(cys) + 18 tRNA(gln) + 32 tRNA(glu) + 24 tRNA(gly) + 13 tRNA(his) + 20 tRNA(ile) + 51 tRNA(leu) + 34 tRNA(lys) + 10 tRNA(met) + 27 tRNA(phe) + 19 tRNA(pro) + 25 tRNA(ser) + 30 tRNA(thr) + 3 tRNA(trp) + 6 tRNA(tyr) + 27 tRNA(val) | cytosol | - | SERPINA1 | -
MAR05154 | 13683 ATP + 207 glycyl-tRNA(gly) + 13684 H2O + 275 L-alanyl-tRNA(ala) + 150 L-arginyl-tRNA(arg) + 247 L-asparaginyl-tRNA(asn) + 233 L-aspartyl-tRNA(asp) + 25 L-cysteinyl-tRNA(cys) + 230 L-glutaminyl-tRNA(gln) + 298 L-glutamyl-tRNA(glu) + 115 L-histidyl-tRNA(his) + 285 L-isoleucyl-tRNA(ile) + 533 L-leucyl-tRNA(leu) + 357 L-lysyl-tRNA(lys) + 79 L-methionyl-tRNA(met) + 224 L-phenylalanyl-tRNA(phe) + 171 L-prolyl-tRNA(pro) + 392 L-seryl-tRNA(ser) + 300 L-threonyl-tRNA(thr) + 37 L-tryptophanyl-tRNA(trp) + 151 L-tyrosyl-tRNA(tyr) + 252 L-valyl-tRNA(val) -> 13683 ADP + apoB100 + 18220 H+ + 13683 Pi + 275 tRNA(ala) + 150 tRNA(arg) + 247 tRNA(asn) + 233 tRNA(asp) + 25 tRNA(cys) + 230 tRNA(gln) + 298 tRNA(glu) + 207 tRNA(gly) + 115 tRNA(his) + 285 tRNA(ile) + 533 tRNA(leu) + 357 tRNA(lys) + 79 tRNA(met) + 224 tRNA(phe) + 171 tRNA(pro) + 392 tRNA(ser) + 300 tRNA(thr) + 37 tRNA(trp) + 151 tRNA(tyr) + 252 tRNA(val) | cytosol | - | APOB | - Closed in the default model.
MAR05155 | 372 ATP + 6 glycyl-tRNA(gly) + 373 H2O + 11 L-alanyl-tRNA(ala) + 9 L-arginyl-tRNA(arg) + L-asparaginyl-tRNA(asn) + 8 L-aspartyl-tRNA(asp) + 2 L-cysteinyl-tRNA(cys) + 7 L-glutaminyl-tRNA(gln) + 5 L-glutamyl-tRNA(glu) + L-histidyl-tRNA(his) + 4 L-isoleucyl-tRNA(ile) + 20 L-leucyl-tRNA(leu) + 4 L-lysyl-tRNA(lys) + 5 L-methionyl-tRNA(met) + 3 L-phenylalanyl-tRNA(phe) + 9 L-prolyl-tRNA(pro) + 8 L-seryl-tRNA(ser) + 6 L-threonyl-tRNA(thr) + 4 L-tyrosyl-tRNA(tyr) + 11 L-valyl-tRNA(val) -> 372 ADP + apo-[ACP] + 496 H+ + 372 Pi + 11 tRNA(ala) + 9 tRNA(arg) + tRNA(asn) + 8 tRNA(asp) + 2 tRNA(cys) + 7 tRNA(gln) + 5 tRNA(glu) + 6 tRNA(gly) + tRNA(his) + 4 tRNA(ile) + 20 tRNA(leu) + 4 tRNA(lys) + 5 tRNA(met) + 3 tRNA(phe) + 9 tRNA(pro) + 8 tRNA(ser) + 6 tRNA(thr) + 4 tRNA(tyr) + 11 tRNA(val) | cytosol | - | - | - Closed in the default model.
MAR05156 | 261 ATP + 3 glycyl-tRNA(gly) + 262 H2O + 3 L-alanyl-tRNA(ala) + L-arginyl-tRNA(arg) + L-asparaginyl-tRNA(asn) + 13 L-aspartyl-tRNA(asp) + L-cysteinyl-tRNA(cys) + 3 L-glutaminyl-tRNA(gln) + 9 L-glutamyl-tRNA(glu) + L-histidyl-tRNA(his) + 8 L-isoleucyl-tRNA(ile) + 10 L-leucyl-tRNA(leu) + 7 L-lysyl-tRNA(lys) + 5 L-methionyl-tRNA(met) + 3 L-phenylalanyl-tRNA(phe) + 5 L-prolyl-tRNA(pro) + 3 L-seryl-tRNA(ser) + L-threonyl-tRNA(thr) + 4 L-tyrosyl-tRNA(tyr) + 6 L-valyl-tRNA(val) -> 261 ADP + 334 H+ + mitoApo-[ACP] + 261 Pi + 3 tRNA(ala) + tRNA(arg) + tRNA(asn) + 13 tRNA(asp) + tRNA(cys) + 3 tRNA(gln) + 9 tRNA(glu) + 3 tRNA(gly) + tRNA(his) + 8 tRNA(ile) + 10 tRNA(leu) + 7 tRNA(lys) + 5 tRNA(met) + 3 tRNA(phe) + 5 tRNA(pro) + 3 tRNA(ser) + tRNA(thr) + 4 tRNA(tyr) + 6 tRNA(val) | cytosol | - | - | - Closed in the default model.
MAR05157 | 249 ATP + 3 glycyl-tRNA(gly) + 250 H2O + 5 L-alanyl-tRNA(ala) + 4 L-arginyl-tRNA(arg) + L-asparaginyl-tRNA(asn) + 4 L-aspartyl-tRNA(asp) + 3 L-glutaminyl-tRNA(gln) + 8 L-glutamyl-tRNA(glu) + 4 L-isoleucyl-tRNA(ile) + 12 L-leucyl-tRNA(leu) + 9 L-lysyl-tRNA(lys) + 2 L-methionyl-tRNA(met) + 4 L-phenylalanyl-tRNA(phe) + 4 L-prolyl-tRNA(pro) + 9 L-seryl-tRNA(ser) + 3 L-threonyl-tRNA(thr) + L-tryptophanyl-tRNA(trp) + 7 L-valyl-tRNA(val) -> 249 ADP + apoC1 + 333 H+ + 249 Pi + 5 tRNA(ala) + 4 tRNA(arg) + tRNA(asn) + 4 tRNA(asp) + 3 tRNA(gln) + 8 tRNA(glu) + 3 tRNA(gly) + 4 tRNA(ile) + 12 tRNA(leu) + 9 tRNA(lys) + 2 tRNA(met) + 4 tRNA(phe) + 4 tRNA(pro) + 9 tRNA(ser) + 3 tRNA(thr) + tRNA(trp) + 7 tRNA(val) | cytosol | - | APOC1 | -
MAR05158 | 303 ATP + 5 glycyl-tRNA(gly) + 304 H2O + 7 L-alanyl-tRNA(ala) + 2 L-arginyl-tRNA(arg) + L-asparaginyl-tRNA(asn) + 4 L-aspartyl-tRNA(asp) + 8 L-glutaminyl-tRNA(gln) + 8 L-glutamyl-tRNA(glu) + L-isoleucyl-tRNA(ile) + 15 L-leucyl-tRNA(leu) + 6 L-lysyl-tRNA(lys) + 3 L-methionyl-tRNA(met) + 4 L-phenylalanyl-tRNA(phe) + 5 L-prolyl-tRNA(pro) + 9 L-seryl-tRNA(ser) + 10 L-threonyl-tRNA(thr) + L-tryptophanyl-tRNA(trp) + 5 L-tyrosyl-tRNA(tyr) + 7 L-valyl-tRNA(val) -> 303 ADP + apoC2 + 400 H+ + 303 Pi + 7 tRNA(ala) + 2 tRNA(arg) + tRNA(asn) + 4 tRNA(asp) + 8 tRNA(gln) + 8 tRNA(glu) + 5 tRNA(gly) + tRNA(ile) + 15 tRNA(leu) + 6 tRNA(lys) + 3 tRNA(met) + 4 tRNA(phe) + 5 tRNA(pro) + 9 tRNA(ser) + 10 tRNA(thr) + tRNA(trp) + 5 tRNA(tyr) + 7 tRNA(val) | cytosol | - | APOC2 | - Closed in the default model.
MAR05159 | 297 ATP + 3 glycyl-tRNA(gly) + 298 H2O + 15 L-alanyl-tRNA(ala) + 4 L-arginyl-tRNA(arg) + 7 L-aspartyl-tRNA(asp) + 6 L-glutaminyl-tRNA(gln) + 5 L-glutamyl-tRNA(glu) + L-histidyl-tRNA(his) + 11 L-leucyl-tRNA(leu) + 6 L-lysyl-tRNA(lys) + 3 L-methionyl-tRNA(met) + 4 L-phenylalanyl-tRNA(phe) + 3 L-prolyl-tRNA(pro) + 12 L-seryl-tRNA(ser) + 5 L-threonyl-tRNA(thr) + 3 L-tryptophanyl-tRNA(trp) + 2 L-tyrosyl-tRNA(tyr) + 9 L-valyl-tRNA(val) -> 297 ADP + apoC3 + 394 H+ + 297 Pi + 15 tRNA(ala) + 4 tRNA(arg) + 7 tRNA(asp) + 6 tRNA(gln) + 5 tRNA(glu) + 3 tRNA(gly) + tRNA(his) + 11 tRNA(leu) + 6 tRNA(lys) + 3 tRNA(met) + 4 tRNA(phe) + 3 tRNA(pro) + 12 tRNA(ser) + 5 tRNA(thr) + 3 tRNA(trp) + 2 tRNA(tyr) + 9 tRNA(val) | cytosol | - | APOC3 | - Closed in the default model.
MAR05160 | 8022 ATP + 262 glycyl-tRNA(gly) + 8023 H2O + 134 L-alanyl-tRNA(ala) + 134 L-arginyl-tRNA(arg) + 138 L-asparaginyl-tRNA(asn) + 176 L-aspartyl-tRNA(asp) + 48 L-cysteinyl-tRNA(cys) + 110 L-glutaminyl-tRNA(gln) + 186 L-glutamyl-tRNA(glu) + 62 L-histidyl-tRNA(his) + 104 L-isoleucyl-tRNA(ile) + 166 L-leucyl-tRNA(leu) + 154 L-lysyl-tRNA(lys) + 48 L-methionyl-tRNA(met) + 98 L-phenylalanyl-tRNA(phe) + 114 L-prolyl-tRNA(pro) + 278 L-seryl-tRNA(ser) + 182 L-threonyl-tRNA(thr) + 60 L-tryptophanyl-tRNA(trp) + 98 L-tyrosyl-tRNA(tyr) + 122 L-valyl-tRNA(val) -> 8022 ADP + fibrinogen + 10622 H+ + 8022 Pi + 134 tRNA(ala) + 134 tRNA(arg) + 138 tRNA(asn) + 176 tRNA(asp) + 48 tRNA(cys) + 110 tRNA(gln) + 186 tRNA(glu) + 262 tRNA(gly) + 62 tRNA(his) + 104 tRNA(ile) + 166 tRNA(leu) + 154 tRNA(lys) + 48 tRNA(met) + 98 tRNA(phe) + 114 tRNA(pro) + 278 tRNA(ser) + 182 tRNA(thr) + 60 tRNA(trp) + 98 tRNA(tyr) + 122 tRNA(val) | cytosol | - | FGA | - Closed in the default model.
MAR05161 | 1218 ATP + 31 glycyl-tRNA(gly) + 1219 H2O + 30 L-alanyl-tRNA(ala) + 9 L-arginyl-tRNA(arg) + 21 L-asparaginyl-tRNA(asn) + 25 L-aspartyl-tRNA(asp) + 12 L-cysteinyl-tRNA(cys) + 17 L-glutaminyl-tRNA(gln) + 25 L-glutamyl-tRNA(glu) + 13 L-histidyl-tRNA(his) + 18 L-isoleucyl-tRNA(ile) + 31 L-leucyl-tRNA(leu) + 35 L-lysyl-tRNA(lys) + 5 L-methionyl-tRNA(met) + 8 L-phenylalanyl-tRNA(phe) + 21 L-prolyl-tRNA(pro) + 18 L-seryl-tRNA(ser) + 22 L-threonyl-tRNA(thr) + 8 L-tryptophanyl-tRNA(trp) + 21 L-tyrosyl-tRNA(tyr) + 36 L-valyl-tRNA(val) -> 1218 ADP + 1618 H+ + haptoglobin + 1218 Pi + 30 tRNA(ala) + 9 tRNA(arg) + 21 tRNA(asn) + 25 tRNA(asp) + 12 tRNA(cys) + 17 tRNA(gln) + 25 tRNA(glu) + 31 tRNA(gly) + 13 tRNA(his) + 18 tRNA(ile) + 31 tRNA(leu) + 35 tRNA(lys) + 5 tRNA(met) + 8 tRNA(phe) + 21 tRNA(pro) + 18 tRNA(ser) + 22 tRNA(thr) + 8 tRNA(trp) + 21 tRNA(tyr) + 36 tRNA(val) | cytosol | - | - | - Closed in the default model.
MAR05162 | 2430 ATP + 62 glycyl-tRNA(gly) + 2431 H2O + 37 L-alanyl-tRNA(ala) + 42 L-arginyl-tRNA(arg) + 40 L-asparaginyl-tRNA(asn) + 36 L-aspartyl-tRNA(asp) + 48 L-cysteinyl-tRNA(cys) + 31 L-glutaminyl-tRNA(gln) + 56 L-glutamyl-tRNA(glu) + 24 L-histidyl-tRNA(his) + 22 L-isoleucyl-tRNA(ile) + 48 L-leucyl-tRNA(leu) + 49 L-lysyl-tRNA(lys) + 11 L-methionyl-tRNA(met) + 21 L-phenylalanyl-tRNA(phe) + 69 L-prolyl-tRNA(pro) + 56 L-seryl-tRNA(ser) + 61 L-threonyl-tRNA(thr) + 19 L-tryptophanyl-tRNA(trp) + 30 L-tyrosyl-tRNA(tyr) + 48 L-valyl-tRNA(val) -> 2430 ADP + 3239 H+ + 2430 Pi + plasminogen + 37 tRNA(ala) + 42 tRNA(arg) + 40 tRNA(asn) + 36 tRNA(asp) + 48 tRNA(cys) + 31 tRNA(gln) + 56 tRNA(glu) + 62 tRNA(gly) + 24 tRNA(his) + 22 tRNA(ile) + 48 tRNA(leu) + 49 tRNA(lys) + 11 tRNA(met) + 21 tRNA(phe) + 69 tRNA(pro) + 56 tRNA(ser) + 61 tRNA(thr) + 19 tRNA(trp) + 30 tRNA(tyr) + 48 tRNA(val) | cytosol | - | PLG | - Closed in the default model.
MAR05163 | 1866 ATP + 49 glycyl-tRNA(gly) + 1867 H2O + 42 L-alanyl-tRNA(ala) + 44 L-arginyl-tRNA(arg) + 25 L-asparaginyl-tRNA(asn) + 35 L-aspartyl-tRNA(asp) + 26 L-cysteinyl-tRNA(cys) + 26 L-glutaminyl-tRNA(gln) + 51 L-glutamyl-tRNA(glu) + 13 L-histidyl-tRNA(his) + 22 L-isoleucyl-tRNA(ile) + 51 L-leucyl-tRNA(leu) + 29 L-lysyl-tRNA(lys) + 9 L-methionyl-tRNA(met) + 21 L-phenylalanyl-tRNA(phe) + 33 L-prolyl-tRNA(pro) + 38 L-seryl-tRNA(ser) + 36 L-threonyl-tRNA(thr) + 14 L-tryptophanyl-tRNA(trp) + 21 L-tyrosyl-tRNA(tyr) + 37 L-valyl-tRNA(val) -> 1866 ADP + 2475 H+ + 1866 Pi + prothrombin + 42 tRNA(ala) + 44 tRNA(arg) + 25 tRNA(asn) + 35 tRNA(asp) + 26 tRNA(cys) + 26 tRNA(gln) + 51 tRNA(glu) + 49 tRNA(gly) + 13 tRNA(his) + 22 tRNA(ile) + 51 tRNA(leu) + 29 tRNA(lys) + 9 tRNA(met) + 21 tRNA(phe) + 33 tRNA(pro) + 38 tRNA(ser) + 36 tRNA(thr) + 14 tRNA(trp) + 21 tRNA(tyr) + 37 tRNA(val) | cytosol | - | F2 | - Closed in the default model.
MAR05164 | 2094 ATP + 52 glycyl-tRNA(gly) + 2095 H2O + 61 L-alanyl-tRNA(ala) + 27 L-arginyl-tRNA(arg) + 34 L-asparaginyl-tRNA(asn) + 45 L-aspartyl-tRNA(asp) + 40 L-cysteinyl-tRNA(cys) + 17 L-glutaminyl-tRNA(gln) + 42 L-glutamyl-tRNA(glu) + 19 L-histidyl-tRNA(his) + 15 L-isoleucyl-tRNA(ile) + 65 L-leucyl-tRNA(leu) + 58 L-lysyl-tRNA(lys) + 10 L-methionyl-tRNA(met) + 28 L-phenylalanyl-tRNA(phe) + 32 L-prolyl-tRNA(pro) + 41 L-seryl-tRNA(ser) + 30 L-threonyl-tRNA(thr) + 8 L-tryptophanyl-tRNA(trp) + 26 L-tyrosyl-tRNA(tyr) + 48 L-valyl-tRNA(val) -> MAM00186c + 2094 ADP + 2790 H+ + 2094 Pi + 61 tRNA(ala) + 27 tRNA(arg) + 34 tRNA(asn) + 45 tRNA(asp) + 40 tRNA(cys) + 17 tRNA(gln) + 42 tRNA(glu) + 52 tRNA(gly) + 19 tRNA(his) + 15 tRNA(ile) + 65 tRNA(leu) + 58 tRNA(lys) + 10 tRNA(met) + 28 tRNA(phe) + 32 tRNA(pro) + 41 tRNA(ser) + 30 tRNA(thr) + 8 tRNA(trp) + 26 tRNA(tyr) + 48 tRNA(val) | cytosol | - | TFRC | -
MAR05165 | 951 ATP + 18 glycyl-tRNA(gly) + 952 H2O + 39 L-alanyl-tRNA(ala) + 34 L-arginyl-tRNA(arg) + L-asparaginyl-tRNA(asn) + 11 L-aspartyl-tRNA(asp) + 2 L-cysteinyl-tRNA(cys) + 32 L-glutaminyl-tRNA(gln) + 40 L-glutamyl-tRNA(glu) + 2 L-histidyl-tRNA(his) + 2 L-isoleucyl-tRNA(ile) + 41 L-leucyl-tRNA(leu) + 13 L-lysyl-tRNA(lys) + 8 L-methionyl-tRNA(met) + 4 L-phenylalanyl-tRNA(phe) + 8 L-prolyl-tRNA(pro) + 14 L-seryl-tRNA(ser) + 12 L-threonyl-tRNA(thr) + 8 L-tryptophanyl-tRNA(trp) + 4 L-tyrosyl-tRNA(tyr) + 24 L-valyl-tRNA(val) -> 951 ADP + apoE + 1264 H+ + 951 Pi + 39 tRNA(ala) + 34 tRNA(arg) + tRNA(asn) + 11 tRNA(asp) + 2 tRNA(cys) + 32 tRNA(gln) + 40 tRNA(glu) + 18 tRNA(gly) + 2 tRNA(his) + 2 tRNA(ile) + 41 tRNA(leu) + 13 tRNA(lys) + 8 tRNA(met) + 4 tRNA(phe) + 8 tRNA(pro) + 14 tRNA(ser) + 12 tRNA(thr) + 8 tRNA(trp) + 4 tRNA(tyr) + 24 tRNA(val) | cytosol | - | APOE | -
MAR05166 | 801 ATP + 11 glycyl-tRNA(gly) + 802 H2O + 23 L-alanyl-tRNA(ala) + 17 L-arginyl-tRNA(arg) + 5 L-asparaginyl-tRNA(asn) + 16 L-aspartyl-tRNA(asp) + 19 L-glutaminyl-tRNA(gln) + 30 L-glutamyl-tRNA(glu) + 6 L-histidyl-tRNA(his) + 41 L-leucyl-tRNA(leu) + 22 L-lysyl-tRNA(lys) + 4 L-methionyl-tRNA(met) + 8 L-phenylalanyl-tRNA(phe) + 10 L-prolyl-tRNA(pro) + 16 L-seryl-tRNA(ser) + 12 L-threonyl-tRNA(thr) + 5 L-tryptophanyl-tRNA(trp) + 7 L-tyrosyl-tRNA(tyr) + 15 L-valyl-tRNA(val) -> 801 ADP + apoA1 + 1061 H+ + 801 Pi + 23 tRNA(ala) + 17 tRNA(arg) + 5 tRNA(asn) + 16 tRNA(asp) + 19 tRNA(gln) + 30 tRNA(glu) + 11 tRNA(gly) + 6 tRNA(his) + 41 tRNA(leu) + 22 tRNA(lys) + 4 tRNA(met) + 8 tRNA(phe) + 10 tRNA(pro) + 16 tRNA(ser) + 12 tRNA(thr) + 5 tRNA(trp) + 7 tRNA(tyr) + 15 tRNA(val) | cytosol | 3.4.24.19 | BMP1 | - Closed in the default model.
MAR05167 | 315 ATP + 5 glycyl-tRNA(gly) + 316 H2O + 8 L-alanyl-tRNA(ala) + 3 L-asparaginyl-tRNA(asn) + 7 L-aspartyl-tRNA(asp) + 5 L-cysteinyl-tRNA(cys) + 5 L-glutaminyl-tRNA(gln) + 10 L-glutamyl-tRNA(glu) + L-histidyl-tRNA(his) + 4 L-isoleucyl-tRNA(ile) + 6 L-leucyl-tRNA(leu) + 12 L-lysyl-tRNA(lys) + 3 L-methionyl-tRNA(met) + 9 L-phenylalanyl-tRNA(phe) + 3 L-prolyl-tRNA(pro) + 7 L-seryl-tRNA(ser) + 4 L-threonyl-tRNA(thr) + L-tryptophanyl-tRNA(trp) + L-tyrosyl-tRNA(tyr) + 11 L-valyl-tRNA(val) -> 315 ADP + 415 H+ + 315 Pi + thioredoxin + 8 tRNA(ala) + 3 tRNA(asn) + 7 tRNA(asp) + 5 tRNA(cys) + 5 tRNA(gln) + 10 tRNA(glu) + 5 tRNA(gly) + tRNA(his) + 4 tRNA(ile) + 6 tRNA(leu) + 12 tRNA(lys) + 3 tRNA(met) + 9 tRNA(phe) + 3 tRNA(pro) + 7 tRNA(ser) + 4 tRNA(thr) + tRNA(trp) + tRNA(tyr) + 11 tRNA(val) | cytosol | - | - | 14702039, 15164053, 16097034, 1874447, 1998498, 2176490, 2785919, 3170595 Closed in the default model.
MAR05168 | 498 ATP + 10 glycyl-tRNA(gly) + 499 H2O + 11 L-alanyl-tRNA(ala) + 9 L-arginyl-tRNA(arg) + 4 L-asparaginyl-tRNA(asn) + 12 L-aspartyl-tRNA(asp) + 3 L-cysteinyl-tRNA(cys) + 10 L-glutaminyl-tRNA(gln) + 6 L-glutamyl-tRNA(glu) + 3 L-histidyl-tRNA(his) + 9 L-isoleucyl-tRNA(ile) + 15 L-leucyl-tRNA(leu) + 11 L-lysyl-tRNA(lys) + 4 L-methionyl-tRNA(met) + 6 L-phenylalanyl-tRNA(phe) + 12 L-prolyl-tRNA(pro) + 8 L-seryl-tRNA(ser) + 12 L-threonyl-tRNA(thr) + 2 L-tryptophanyl-tRNA(trp) + 2 L-tyrosyl-tRNA(tyr) + 17 L-valyl-tRNA(val) -> 498 ADP + 666 H+ + mitothioredoxin + 498 Pi + 11 tRNA(ala) + 9 tRNA(arg) + 4 tRNA(asn) + 12 tRNA(asp) + 3 tRNA(cys) + 10 tRNA(gln) + 6 tRNA(glu) + 10 tRNA(gly) + 3 tRNA(his) + 9 tRNA(ile) + 15 tRNA(leu) + 11 tRNA(lys) + 4 tRNA(met) + 6 tRNA(phe) + 12 tRNA(pro) + 8 tRNA(ser) + 12 tRNA(thr) + 2 tRNA(trp) + 2 tRNA(tyr) + 17 tRNA(val) | cytosol | - | - | 10591208, 12032145, 12080052, 15461802, 15489334, 16195549 Closed in the default model.
MAR05169 | 855 ATP + 21 glycyl-tRNA(gly) + 856 H2O + 21 L-alanyl-tRNA(ala) + 20 L-arginyl-tRNA(arg) + 11 L-asparaginyl-tRNA(asn) + 10 L-aspartyl-tRNA(asp) + 5 L-cysteinyl-tRNA(cys) + 17 L-glutaminyl-tRNA(gln) + 22 L-glutamyl-tRNA(glu) + 6 L-histidyl-tRNA(his) + 10 L-isoleucyl-tRNA(ile) + 31 L-leucyl-tRNA(leu) + 19 L-lysyl-tRNA(lys) + 12 L-methionyl-tRNA(met) + 6 L-phenylalanyl-tRNA(phe) + 12 L-prolyl-tRNA(pro) + 20 L-seryl-tRNA(ser) + 12 L-threonyl-tRNA(thr) + 5 L-tryptophanyl-tRNA(trp) + 4 L-tyrosyl-tRNA(tyr) + 21 L-valyl-tRNA(val) -> 855 ADP + 1147 H+ + 855 Pi + STAR + 21 tRNA(ala) + 20 tRNA(arg) + 11 tRNA(asn) + 10 tRNA(asp) + 5 tRNA(cys) + 17 tRNA(gln) + 22 tRNA(glu) + 21 tRNA(gly) + 6 tRNA(his) + 10 tRNA(ile) + 31 tRNA(leu) + 19 tRNA(lys) + 12 tRNA(met) + 6 tRNA(phe) + 12 tRNA(pro) + 20 tRNA(ser) + 12 tRNA(thr) + 5 tRNA(trp) + 4 tRNA(tyr) + 21 tRNA(val) | cytosol | - | - | - Closed in the default model.
MAR05170 | 579 ATP + 13 glycyl-tRNA(gly) + 580 H2O + 10 L-alanyl-tRNA(ala) + 4 L-arginyl-tRNA(arg) + 3 L-asparaginyl-tRNA(asn) + 9 L-aspartyl-tRNA(asp) + 8 L-cysteinyl-tRNA(cys) + 4 L-glutaminyl-tRNA(gln) + 11 L-glutamyl-tRNA(glu) + 3 L-histidyl-tRNA(his) + 12 L-isoleucyl-tRNA(ile) + 28 L-leucyl-tRNA(leu) + 11 L-lysyl-tRNA(lys) + 4 L-methionyl-tRNA(met) + 5 L-phenylalanyl-tRNA(phe) + 19 L-prolyl-tRNA(pro) + 20 L-seryl-tRNA(ser) + 10 L-threonyl-tRNA(thr) + 3 L-tryptophanyl-tRNA(trp) + 4 L-tyrosyl-tRNA(tyr) + 12 L-valyl-tRNA(val) -> 579 ADP + GM2A + 767 H+ + 579 Pi + 10 tRNA(ala) + 4 tRNA(arg) + 3 tRNA(asn) + 9 tRNA(asp) + 8 tRNA(cys) + 4 tRNA(gln) + 11 tRNA(glu) + 13 tRNA(gly) + 3 tRNA(his) + 12 tRNA(ile) + 28 tRNA(leu) + 11 tRNA(lys) + 4 tRNA(met) + 5 tRNA(phe) + 19 tRNA(pro) + 20 tRNA(ser) + 10 tRNA(thr) + 3 tRNA(trp) + 4 tRNA(tyr) + 12 tRNA(val) | cytosol | - | - | - Closed in the default model.
MAR05171 | 975 ATP + 28 glycyl-tRNA(gly) + 976 H2O + 38 L-alanyl-tRNA(ala) + 23 L-arginyl-tRNA(arg) + 5 L-asparaginyl-tRNA(asn) + 14 L-aspartyl-tRNA(asp) + 6 L-cysteinyl-tRNA(cys) + 7 L-glutaminyl-tRNA(gln) + 15 L-glutamyl-tRNA(glu) + 10 L-histidyl-tRNA(his) + 6 L-isoleucyl-tRNA(ile) + 37 L-leucyl-tRNA(leu) + 14 L-lysyl-tRNA(lys) + 14 L-methionyl-tRNA(met) + 10 L-phenylalanyl-tRNA(phe) + 26 L-prolyl-tRNA(pro) + 25 L-seryl-tRNA(ser) + 10 L-threonyl-tRNA(thr) + 3 L-tryptophanyl-tRNA(trp) + 14 L-tyrosyl-tRNA(tyr) + 20 L-valyl-tRNA(val) -> 975 ADP + apocytochrome-C + 1308 H+ + 975 Pi + 38 tRNA(ala) + 23 tRNA(arg) + 5 tRNA(asn) + 14 tRNA(asp) + 6 tRNA(cys) + 7 tRNA(gln) + 15 tRNA(glu) + 28 tRNA(gly) + 10 tRNA(his) + 6 tRNA(ile) + 37 tRNA(leu) + 14 tRNA(lys) + 14 tRNA(met) + 10 tRNA(phe) + 26 tRNA(pro) + 25 tRNA(ser) + 10 tRNA(thr) + 3 tRNA(trp) + 14 tRNA(tyr) + 20 tRNA(val) | cytosol | - | - | - Closed in the default model.
MAR05172 | 1050 ATP + 18 glycyl-tRNA(gly) + 1051 H2O + 22 L-alanyl-tRNA(ala) + 12 L-arginyl-tRNA(arg) + 12 L-asparaginyl-tRNA(asn) + 26 L-aspartyl-tRNA(asp) + 6 L-cysteinyl-tRNA(cys) + 14 L-glutaminyl-tRNA(gln) + 15 L-glutamyl-tRNA(glu) + 9 L-histidyl-tRNA(his) + 12 L-isoleucyl-tRNA(ile) + 39 L-leucyl-tRNA(leu) + 18 L-lysyl-tRNA(lys) + 8 L-methionyl-tRNA(met) + 20 L-phenylalanyl-tRNA(phe) + 15 L-prolyl-tRNA(pro) + 31 L-seryl-tRNA(ser) + 25 L-threonyl-tRNA(thr) + 7 L-tryptophanyl-tRNA(trp) + 13 L-tyrosyl-tRNA(tyr) + 28 L-valyl-tRNA(val) -> 1050 ADP + glycogenin + 1389 H+ + 1050 Pi + 22 tRNA(ala) + 12 tRNA(arg) + 12 tRNA(asn) + 26 tRNA(asp) + 6 tRNA(cys) + 14 tRNA(gln) + 15 tRNA(glu) + 18 tRNA(gly) + 9 tRNA(his) + 12 tRNA(ile) + 39 tRNA(leu) + 18 tRNA(lys) + 8 tRNA(met) + 20 tRNA(phe) + 15 tRNA(pro) + 31 tRNA(ser) + 25 tRNA(thr) + 7 tRNA(trp) + 13 tRNA(tyr) + 28 tRNA(val) | cytosol | - | - | 10395894, 10721716, 15489334, 8602861, 8661012 Closed in the default model.
MAR05174 | 1425 ATP + 32 glycyl-tRNA(gly) + 1426 H2O + 34 L-alanyl-tRNA(ala) + 22 L-arginyl-tRNA(arg) + 20 L-asparaginyl-tRNA(asn) + 22 L-aspartyl-tRNA(asp) + 10 L-cysteinyl-tRNA(cys) + 13 L-glutaminyl-tRNA(gln) + 31 L-glutamyl-tRNA(glu) + 16 L-histidyl-tRNA(his) + 25 L-isoleucyl-tRNA(ile) + 38 L-leucyl-tRNA(leu) + 35 L-lysyl-tRNA(lys) + 7 L-methionyl-tRNA(met) + 21 L-phenylalanyl-tRNA(phe) + 20 L-prolyl-tRNA(pro) + 43 L-seryl-tRNA(ser) + 25 L-threonyl-tRNA(thr) + 9 L-tryptophanyl-tRNA(trp) + 17 L-tyrosyl-tRNA(tyr) + 35 L-valyl-tRNA(val) -> 1425 ADP + 1904 H+ + LPL + 1425 Pi + 34 tRNA(ala) + 22 tRNA(arg) + 20 tRNA(asn) + 22 tRNA(asp) + 10 tRNA(cys) + 13 tRNA(gln) + 31 tRNA(glu) + 32 tRNA(gly) + 16 tRNA(his) + 25 tRNA(ile) + 38 tRNA(leu) + 35 tRNA(lys) + 7 tRNA(met) + 21 tRNA(phe) + 20 tRNA(pro) + 43 tRNA(ser) + 25 tRNA(thr) + 9 tRNA(trp) + 17 tRNA(tyr) + 35 tRNA(val) | cytosol | - | - | - Closed in the default model.
MAR13078: PROTEIN_BS | 0.6 alanine + 0.377 arginine + 0.2881 asparagine + 0.359 aspartate + 0.145 cysteine + 0.386 glutamate + 0.322 glutamine + 0.538 glycine + 0.143 histidine + 0.324 isoleucine + 0.564 leucine + 0.57 lysine + 0.138 methionine + 0.219 phenylalanine + 0.313 proline + 0.43 serine + 0.386 threonine + 0.044 tryptophan + 0.182 tyrosine + 0.416 valine -> [protein] | cytosol | - | - | -

Genes: ALB, SERPINA3, SERPINA1, APOB, APOC1, APOC2, APOC3, FGA, PLG, F2, TFRC, APOE, BMP1